adenine and adenosine salvage II in an organism or community that the file does not name
Subsystem of BL (cumbof/muODE), a genome-scale metabolic model of an organism or community that the file does not name. It holds 6 reactions and 5 genes.

1. Adenosine ribohydrolase, EC 3.2.2.1
   H2O + Adenosine → Adenine + D-Ribose  (cytosol)
   Genes: CP001095_1_2070 or CP001095_1_371 or CP001095_1_637 or CP001095_1_785

2. AMP:diphosphate phospho-D-ribosyltransferase, EC 2.4.2.7
   PRPP + Adenine → PPi + H+ + AMP  (cytosol)
   Genes: CP001095_1_1166

3. Adenosine ribohydrolase, EC 3.2.2.1
   H2O + Adenosine ⇌ Adenine + beta-D-Ribofuranose  (cytosol)
   Genes: CP001095_1_2070 or CP001095_1_371 or CP001095_1_637 or CP001095_1_785

4. GMP:diphosphate 5-phospho-alpha-D-ribosyltransferase, EC 2.4.2.22
   PRPP + Guanine → PPi + H+ + GMP  (cytosol)
   Genes: CP001095_1_1166

5. 1-(5'-Phosphoribosyl)-5-amino-4-imidazolecarboxamide:pyrophosphate phosphoribosyltransferase, EC 2.4.2.7
   PRPP + 5-Amino-4-imidazolecarboxyamide → PPi + H+ + AICAR  (cytosol)
   Genes: CP001095_1_1166

6. adenine phosphoribosyltransferase, EC 2.4.2.7
   PPi + H+ + AICAR ⇌ PRPP + C04051  (cytosol)
   Genes: CP001095_1_1166

Genes: CP001095_1_1166, CP001095_1_2070, CP001095_1_371, CP001095_1_637, CP001095_1_785